AGORA2 Aeromonas dhakensis 173: Aminosugar metabolism
Organism: Aeromonas dhakensis 173
22 reactions and 34 genes.

1. N-Acetylneuraminate 9-Phosphate Pyruvate-Lyase (Pyruvate-Phosphorylating) (ACNAM9PL), EC 2.5.1.57
   N-acetyl-D-mannosamine 6-phosphate(2-) + H2O + Phosphoenolpyruvate → N-Acetylneuraminate 9-phosphate + phosphate  (cytosol)
   Genes: WP_017778456.1

2. Hexosaminidase (AHEXASE3), EC 3.2.1.52
   N,N-diacetylchitobiose + H2O ⇌ 2 N-acetyl-D-glucosamine  (cytosol)
   Genes: F879_RS0107795 or WP_017778442.1

3. N-Acetylglucosamine Kinase (ACGAMK), EC 2.7.1.59
   N-acetyl-D-glucosamine + ATP → N-acetyl-D-glucosamine 6-phosphate(2-) + ADP + H+  (cytosol)

4. Phosphoacetylglucosamine Mutase (ACGAMPM), EC 5.4.2.3
   N-acetyl-D-glucosamine 6-phosphate(2-) ⇌ N-Acetyl-D-glucosamine 1-phosphate  (cytosol)
   Genes: WP_017780444.1 or F879_RS0117135

5. ATP:N-acetyl-D-glucosamine 1-phosphotransferase (ACGAMPT)
   N-acetyl-D-glucosamine + ATP ⇌ N-Acetyl-D-glucosamine 1-phosphate + ADP + H+  (cytosol)
   Genes: F879_RS0116385 or WP_026141425.1

6. UDP-N-Acetylglucosamine Diphosphorylase (UAGDP), EC 2.7.7.23
   N-Acetyl-D-glucosamine 1-phosphate + H+ + UTP → Diphosphate + UDP-N-acetyl-alpha-D-glucosamine(2-)  (cytosol)
   Genes: 1268076.3.3162_5_4.peg

7. UDP-N-acetylglucosamine 2-epimerase (UAG2E), EC 5.1.3.14
   UDP-N-acetyl-alpha-D-glucosamine(2-) ⇌ UDP-N-acetyl-D-mannosamine  (cytosol)
   Genes: WP_017779365.1 or F879_RS0108475

8. UDP-N-acetyl-D-mannosamine oxidoreductase (UACMAMO), EC 1.1.1.336
   H2O + 2 NAD+ + UDP-N-acetyl-D-mannosamine → 3 H+ + 2 NADH + UDP-N-acetyl-D-mannosaminouronate  (cytosol)
   Genes: F879_RS0108480

9. UDP-N-acetyl-D-glucosamine 2-epimerase (Hydrolysis) (UAG2EMA), EC 3.2.1.183, 5.1.3.14, 5.1.3.7
   H2O + UDP-N-acetyl-alpha-D-glucosamine(2-) ⇌ N-acetyl-D-mannosamine + H+ + UDP  (cytosol)
   Genes: WP_017779365.1 or F879_RS0108475

10. N-acetylneuraminate synthase (ACNAMS), EC 2.5.1.56, 4.1.3.19
   N-acetyl-D-mannosamine + H2O + Phosphoenolpyruvate → N-acetylneuraminate + phosphate  (cytosol)
   Genes: F879_RS0109495 or WP_017778456.1

11. CMP Sialic Acid Synthase (CMPSAS), EC 2.7.7.43
   N-acetylneuraminate + CTP → CMP-N-acetyl-beta-neuraminate(2-) + Diphosphate  (cytosol)
   Genes: F879_RS0109505

12. Acetyl-CoA:N-acetylneuraminate 4-O-acetyltransferase (NANAT)
   Acetyl-CoA + N-acetylneuraminate ⇌ N-Acetyl-4-O-acetylneuraminate + CoA  (cytosol)
   Genes: WP_017780158.1 or WP_017780155.1

13. UDP-N-Acetylglucosamine 4-Epimerase (UAG4E), EC 5.1.3.7
   UDP-N-acetyl-alpha-D-glucosamine(2-) ⇌ UDP-N-acetyl-D-galactosamine(2-)  (cytosol)
   Genes: F879_RS0111925 or F879_RS0109825 or WP_017779814.1 or WP_017779545.1

14. UDP-N-acetylglucosamine acyltransferase (UAGAAT), EC 2.3.1.129
   (R)-3-Hydroxytetradecanoyl-[acyl-carrier protein] + UDP-N-acetyl-alpha-D-glucosamine(2-) ⇌ acyl carrier protein + UDP-3-O-(3-hydroxytetradecanoyl)-N-acetylglucosamine  (cytosol)
   Genes: F879_RS0112295 or WP_041202620.1

15. UDP-N-acetylglucosamine 1-carboxyvinyltransferase (EC 2.5.1.7) (UAGCVT_r)
   Phosphoenolpyruvate + UDP-N-acetyl-alpha-D-glucosamine(2-) ⇌ phosphate + UDP-N-acetyl-3-O-(1-carboxyvinyl)-D-glucosamine  (cytosol)
   Genes: WP_017779765.1 or F879_RS0111585

16. N-Acetylglucosamine-6-Phosphate Deacetylase (AGDC), EC 3.5.1.25
   N-acetyl-D-glucosamine 6-phosphate(2-) + H2O → Acetate + D-Glucosamine 6-phosphate  (cytosol)
   Genes: F879_RS0107810 or WP_017779319.1 or WP_017779283.1

17. Glucosamine-6-Phosphate Deaminase (G6PDA), EC 3.5.99.6
   D-Glucosamine 6-phosphate + H2O → D-Fructose 6-phosphate + Ammonium  (cytosol)
   Genes: WP_017766092.1 or F879_RS0107805

18. Glutamine-Fructose-6-Phosphate Transaminase (GF6PTA), EC 2.6.1.16
   D-Fructose 6-phosphate + L-glutamine → D-Glucosamine 6-phosphate + L-glutamate  (cytosol)
   Genes: 1268076.3.3155.peg

19. CDPglucose 4,6-hydro-lyase (CDPGHL), EC 4.2.1.45
   CDPglucose → CDP-4-dehydro-6-deoxy-D-glucose + H2O  (cytosol)
   Genes: F879_RS0101320 or WP_017778483.1

20. UDPglucosamine 4-epimerase (G4E)
   UDP-glucosamine ⇌ UDP-galactosamine  (cytosol)
   Genes: F879_RS0111925 or F879_RS0109825 or WP_017779545.1 or WP_017779814.1

21. Hexokinase (D-Glucosamine:ATP) (HEX10), EC 2.7.1.1, 2.7.1.8
   ATP + D-Glucosamine → ADP + D-Glucosamine 6-phosphate + H+  (cytosol)
   Genes: F879_RS0121870

22. UDPgalactopyranose mutase (UDPGALM), EC 5.4.99.9
   UDP-D-galactose(2-) → UDP-D-galacto-1,4-furanose  (cytosol)
   Genes: F879_RS0109545 or WP_050559405.1

Genes: WP_017780444.1, F879_RS0117135, F879_RS0116385, WP_026141425.1, WP_017778456.1, F879_RS0109495, F879_RS0107810, WP_017779319.1, WP_017779283.1, F879_RS0107795, WP_017778442.1, F879_RS0101320, WP_017778483.1, F879_RS0109505, F879_RS0111925, F879_RS0109825, WP_017779545.1, WP_017779814.1, WP_017766092.1, F879_RS0107805, 1268076.3.3155.peg, F879_RS0121870, WP_017780158.1, WP_017780155.1, F879_RS0108480, WP_017779365.1, F879_RS0108475, F879_RS0112295, WP_041202620.1, WP_017779765.1, F879_RS0111585, 1268076.3.3162_5_4.peg, F879_RS0109545, WP_050559405.1